AGORA2 Escherichia coli KTE4: Phenylalanine metabolism
Organism: Escherichia coli KTE4
19 reactions and 25 genes.

1. 3-deoxy-D-arabino-heptulosonate 7-phosphate synthetase, EC 4.1.2.15
   D-Erythrose 4-phosphate + H2O + Phosphoenolpyruvate => 2-Dehydro-3-deoxy-D-arabino-heptonate 7-phosphate + phosphate  (cytosol)
   Genes: unknown genes and (WCC_RS18750 or WCC_RS09575 or WCC_RS13980)

2. 3-dehydroquinate synthase, EC 4.2.3.4
   2-Dehydro-3-deoxy-D-arabino-heptonate 7-phosphate => 3-Dehydroquinate + phosphate  (cytosol)
   Genes: WP_000439850.1 or WCC_RS05170

3. 3-dehydroquinate dehydratase, irreversible, EC 4.2.1.10
   3-Dehydroquinate => 3-Dehydroshikimate + H2O  (cytosol)
   Genes: WCC_RS14035

4. shikimate dehydrogenase, EC 1.1.1.25
   3-Dehydroshikimate + H+ + NADPH <=> NADP+ + Shikimate  (cytosol)
   Genes: WCC_RS05685 or WCC_RS14040 or WP_000038461.1 or WP_000451230.1 or WP_000383457.1

5. shikimate:NAD+ 3-oxidoreductase
   NAD+ + Shikimate <=> 3-Dehydroshikimate + H+ + NADH  (cytosol)
   Genes: WP_000383457.1

6. shikimate kinase, EC 2.7.1.71
   ATP + Shikimate => ADP + H+ + Shikimate 5-phosphate  (cytosol)
   Genes: 1169325.3.3907_1.peg or 1169325.3.697_3.peg

7. 3-phosphoshikimate 1-carboxyvinyltransferase, EC 2.5.1.19
   Phosphoenolpyruvate + Shikimate 5-phosphate <=> 5-O-(1-Carboxyvinyl)-3-phosphoshikimate + phosphate  (cytosol)
   Genes: 1169325.3.1235_6.peg

8. chorismate synthase, EC 4.2.3.5
   5-O-(1-Carboxyvinyl)-3-phosphoshikimate => chorismate + phosphate  (cytosol)
   Genes: 1169325.3.2714_9.peg

9. chorismate mutase, EC 5.4.99.5
   chorismate => Prephenate  (cytosol)
   Genes: 1169325.3.2973_10_13.peg or 1169325.3.2974_10_23.peg or 1169325.3.775_10.peg

10. L-arogenate aminotransferase
   L-Arogenate + 2-Oxoglutarate <=> L-glutamate + Prephenate  (cytosol)
   Genes: WP_001297164.1 or WCC_RS06615

11. Phenylalanine Transaminase, EC 2.6.1.1, 2.6.1.42, 2.6.1.5, 2.6.1.57, 2.6.1.58, 2.6.1.9
   2-Oxoglutarate + L-phenylalanine <=> L-glutamate + keto-phenylpyruvate  (cytosol)
   Genes: 1169325.3.1255_21.peg or 1169325.3.2391_20.peg or 1169325.3.4638_16.peg

12. L-arogenate:2-oxoglutarate aminotransferase, EC 2.6.1.57
   L-Arogenate + Oxaloacetate <=> L-aspartate + Prephenate  (cytosol)
   Genes: 1169325.3.1255_21.peg or 1169325.3.2391_20.peg or 1169325.3.4638_16.peg

13. prephenate dehydratase, EC 4.2.1.51
   H+ + Prephenate => CO2 + H2O + keto-phenylpyruvate  (cytosol)
   Genes: 1169325.3.2973_10_13.peg

14. L-quinate:NADP+ 3-oxidoreductase
   NADP+ + Quinate <=> 3-Dehydroquinate + H+ + NADPH  (cytosol)
   Genes: WP_000383457.1

15. Quinate:NAD+ 5-oxidoreductase
   NAD+ + Quinate <=> 3-Dehydroquinate + H+ + NADH  (cytosol)
   Genes: WP_000383457.1

16. Phenylacetate Coenzyme A Ligase, EC 6.2.1.30
   ATP + CoA + phenylacetate => AMP + phenylacetyl-CoA(4-) + Diphosphate  (cytosol)

17. predicted multicomponent oxygenase/reductase subunit for phenylacetic acid degradation, EC 1.14.13.149
   H2O + O2 + phenylacetyl-CoA(4-) => cis-dihydrodiol derivative of phenylacetyl-CoA  (cytosol)

18. Beta-ketoadipyl-CoA thiolase, EC 2.3.1.16
   CoA + cis-dihydrodiol derivative of phenylacetyl-CoA + H2O => Acetyl-CoA + 3-hydroxyadipyl-CoA  (cytosol)

19. L-Phenylalanine Carboxy-Lyase, EC 4.1.1.28, 4.1.1.53
   H+ + L-phenylalanine => CO2 + 2-phenylethanamine  (cytosol)
   Genes: WCC_RS02225 or WP_001005584.1

Genes: 1169325.3.2973_10_13.peg, 1169325.3.2974_10_23.peg, 1169325.3.775_10.peg, 1169325.3.2714_9.peg, WCC_RS18750, WCC_RS09575, WCC_RS13980, WP_000439850.1, WCC_RS05170, WCC_RS14035, WP_001297164.1, WCC_RS06615, 1169325.3.1255_21.peg, 1169325.3.2391_20.peg, 1169325.3.4638_16.peg, WCC_RS02225, WP_001005584.1, 1169325.3.1235_6.peg, WP_000383457.1, WCC_RS05685, WCC_RS14040, WP_000038461.1, WP_000451230.1, 1169325.3.3907_1.peg, 1169325.3.697_3.peg